Path2Models BMID000000142817: Cyanoamino acid metabolism
Organism: Helicobacter pylori Rif2
6 reactions and 4 genes.
The model assigns no subsystems; reactions are grouped by the KEGG pathway of their KEGG reaction, so a group may be only a fragment of its pathway. Arrows are two-way because the pipeline did not curate directions.

- (6R)-5,10-methylenetetrahydrofolate + H2O + glycine ⇌ L-serine + (6S)-5,6,7,8-tetrahydrofolate in the intracellular. 5,10-Methylenetetrahydrofolate:glycine hydroxymethyltransferase (EC 2.1.2.1), encoded by C730_00910. KEGG R00945.
- H2O + gamma-Glutamyl-beta-cyanoalanine ⇌ H(+) + 3-cyano-L-alaninate + L-glutamate in the intracellular. (5-Glutamyl)-peptide:amino-acid 5-glutamyltransferase (EC 2.3.2.2), encoded by C730_05770. KEGG R03970.
- H2O + gamma-glutamyl-beta-aminopropiononitrile ⇌ β-aminopropionitrile + L-glutamate in the intracellular. gamma-Glutamyl-beta-aminopropiononitrile amidohydrolase (EC 2.3.2.2), encoded by C730_05770. KEGG R03971.
- formamide + H2O ⇌ NH4(+) + formate in the intracellular. Formamide amidohydrolase (EC 3.5.1.49), encoded by C730_06400. KEGG R00524.
- NH4(+) + L-aspartate(1-) ⇌ L-asparagine zwitterion + H2O in the intracellular. L-Asparagine amidohydrolase (EC 3.5.1.1, 3.5.1.38, 3.5.5.4), encoded by C730_03730. KEGG R00485.
- H(+) + diphosphate(3-) + AMP + L-asparagine zwitterion ⇌ NH4(+) + ATP + L-aspartate(1-) in the intracellular. L-aspartate:ammonia ligase (AMP-forming) (EC 6.3.1.1, 6.3.5.4), encoded by C730_03730. KEGG R00483.

Genes: C730_03730, C730_00910, C730_05770, C730_06400